Phenylalanine, tyrosine and tryptophan biosynthesis in Mycobacterium longobardum
Subsystem of 1108812.3 (emmamglass/ProbioticsAndWomensHealth), a genome-scale metabolic model of Mycobacterium longobardum. It holds 17 reactions and 25 genes.
The model file names no subsystems; reactions are grouped by the subsystem or pathway that their identifiers have in BiGG, VMH, KEGG or MetaCyc, so a group may be only a fragment of its pathway.
The model names genes by KEGG entries, such as alq:C7Y71_000395. These are probably homologs, not this organism's own genes.

1. L-Arogenate hydro-lyase (decarboxylating) (rxn19253_c), EC 4.2.1.51, 4.2.1.91
   Pretyrosine + H+ => L-Phenylalanine + H2O + CO2  (cytosol)
   Genes: alq:C7Y71_000395 or cun:Cul210932_2191 or mjd:JDM601_4148 or phh:AFB00_25825 or pci:PCH70_10990 or mmes:MMSR116_04655

2. 1-(2-Carboxyphenylamino)-1-deoxy-D-ribulose-5-phosphate (rxn33706_c), EC 4.1.1.48
   1-(2-carboxyphenylamino)-1-deoxyribulose 5-phosphate + H+ => H2O + CO2 + Indoleglycerol phosphate  (cytosol)
   Genes: mmin:MMIN_37440

3. (1S,2R)-1-C-(Indol-3-Yl)Glycerol 3-Phosphate D-Glyceraldehyde-3-Phosphate-Lyase (rxn33281_c), EC 4.1.2.8, 4.2.1.20
   Indoleglycerol phosphate <=> indol + Glyceraldehyde3-phosphate  (cytosol)
   Genes: mmin:MMIN_37430 or mjd:JDM601_2131

4. L-Serine hydro-lyase (adding indoleglycerol-phosphate) (rxn30979_c), EC 4.2.1.122, 4.2.1.20
   L-Serine + indol => L-Tryptophan + H2O  (cytosol)
   Genes: mmin:MMIN_37430 or mjd:JDM601_2131

5. ATP:shikimate 3-phosphotransferase (rxn38710_c), EC 2.7.1.71
   Shikimate + ATP <=> 3-phosphoshikimate + ADP + H+  (cytosol)
   Genes: mjd:JDM601_2334

6. 3-Phosphoshikimate 1-Carboxyvinyltransferase (rxn33166_c), EC 2.5.1.19
   Phosphoenolpyruvate + 3-phosphoshikimate => 5-O--1-Carboxyvinyl-3-phosphoshikimate + Phosphate  (cytosol)
   Genes: mjd:JDM601_2963

7. Chorismate Synthase (rxn32460_c), EC 4.2.3.5
   5-O--1-Carboxyvinyl-3-phosphoshikimate => Phosphate + Chorismate  (cytosol)
   Genes: mter:4434518_02274

8. ANS (rxn38043_c), EC 4.1.3.27
   Chorismate + L-Glutamine => Anthranilate + Pyruvate + L-Glutamate + H+  (cytosol)
   Genes: sen:SACE_5354 or mter:4434518_02057

9. ANPRT (rxn38274_c), EC 2.4.2.18
   Anthranilate + PRPP => N-5-phosphoribosyl-anthranilate + PPi + H+  (cytosol)
   Genes: mter:4434518_01638 or daa:AKL17_1428

10. Chorismate Pyruvate-Lyase (Amino-Accepting; Anthranilate-Forming) (rxn32242_c), EC 4.1.3.27
   NH3 + Chorismate => H2O + Pyruvate + H+ + Anthranilate  (cytosol)
   Genes: sen:SACE_5354 or mter:4434518_02057

11. Chorismate Mutase (rxn33299_c), EC 5.4.99.5
   Chorismate => Prephenate  (cytosol)
   Genes: mter:4434518_00417 or mmin:MMIN_25200

12. Prephenate Dehydratase (rxn33346_c), EC 4.2.1.51, 4.2.1.91
   Prephenate + H+ => Phenylpyruvate + H2O + CO2  (cytosol)
   Genes: alq:C7Y71_000395 or cun:Cul210932_2191 or mjd:JDM601_4148 or phh:AFB00_25825 or pci:PCH70_10990 or mmes:MMSR116_04655

13. Prephenate Dehydrogenase (rxn33078_c), EC 1.3.1.12
   NAD + Prephenate => NADH + CO2 + p-hydroxyphenylpyruvate  (cytosol)
   Genes: mter:4434518_03982

14. Shikimate 5-Dehydrogenase (rxn27110_c), EC 1.1.1.25, 1.1.1.282
   NADP + Shikimate <=> NADPH + H+ + 3-Dehydroshikimate  (cytosol)
   Genes: mter:4434518_02277 or ptp:RCA23_c30470

15. 3-DEHYDROQUINATE-DEHYDRATASE-RXN (rxn30580_c), EC 4.2.1.10
   5-Dehydroquinate <=> 3-Dehydroshikimate + H2O  (cytosol)
   Genes: mmin:MMIN_00310

16. Dahpsyn-Rxn.N (rxn38069_c), EC 2.5.1.54, 4.1.2.15
   H2O + Phosphoenolpyruvate + D-Erythrose4-phosphate => Phosphate + DAHP  (cytosol)
   Genes: sacg:FDZ84_20980 or mter:4434518_01653

17. 3-Dehydroquinate-Synthase-Rxn.D (rxn32559_c), EC 4.2.3.4
   DAHP => 5-Dehydroquinate + Phosphate  (cytosol)
   Genes: mhib:MHIB_17800

Genes: sen:SACE_5354, mter:4434518_02057, mhib:MHIB_17800, alq:C7Y71_000395, cun:Cul210932_2191, mjd:JDM601_4148, phh:AFB00_25825, pci:PCH70_10990, mmes:MMSR116_04655, mmin:MMIN_00310, mter:4434518_03982, mter:4434518_00417, mmin:MMIN_25200, mmin:MMIN_37430, mjd:JDM601_2131, mmin:MMIN_37440, mjd:JDM601_2334, mter:4434518_02277, ptp:RCA23_c30470, sacg:FDZ84_20980, mter:4434518_01653, mjd:JDM601_2963, mter:4434518_01638, daa:AKL17_1428, mter:4434518_02274